Ubiquinone and other terpenoid-quinone biosynthesis in Mycoplasmoides genitalium G37
Subsystem of 243273.25 (emmamglass/PATHGENN), a genome-scale metabolic model of Mycoplasmoides genitalium G37. It holds 3 reactions and 2 genes.
The model file names no subsystems; reactions are grouped by the subsystem or pathway that their identifiers have in BiGG, VMH, KEGG or MetaCyc, so a group may be only a fragment of its pathway.
Identifiers like mdv:C5Q96_00430 are KEGG genes, often of other species, which seem to stand in for this genome's matching genes.

1. Tyrosine Transaminase (rxn37937_c), EC 2.6.1.1, 2.6.1.5, 2.6.1.57
   L-Tyrosine + 2-Oxoglutarate <=> p-hydroxyphenylpyruvate + L-Glutamate  (cytosol)
   Genes: mdv:C5Q96_00430

2. Nadh:Menaquinone Oxidoreductase (rxn11156_c), EC 1.6.5.2
   mql7 + NADH + H+ <=> Menaquinol + NAD  (cytosol)
   Genes: ess:ATZ33_10240

3. chorismate pyruvate-lyase (4-hydroxybenzoate-forming) (rxn00966_c), EC 4.1.3.40
   Pyruvate + 4-Hydroxybenzoate => Chorismate  (cytosol)